dTDP-D-desosamine biosynthesis in Roseburia hominis
Subsystem of Generated by homology with MetaCyc database (JunGeng/Microbiota-D3), a genome-scale metabolic model of Roseburia hominis. It holds 3 reactions and 3 genes.

- alpha-D-glucopyranose 1-phosphate + H+ + dTTP => dTDP-alpha-D-glucose + diphosphate in the system. glucose-1-phosphate thymidylyltransferase;dTDP-glucose pyrophosphorylase (EC 2.7.7.24), encoded by WP_014080593.1.
- dTDP-alpha-D-glucose => dTDP-4-dehydro-6-deoxy-alpha-D-glucopyranose + H2O in the system. dTDP-glucose 4,6-dehydratase;dTDP-D-glucose 4,6-dehydratase;dTDP-glucose-4,6-dehydratase (EC 4.2.1.46), encoded by WP_014080594.1.
- 2-oxoglutarate + dTDP-viosamine <=> dTDP-4-dehydro-6-deoxy-alpha-D-glucopyranose + L-glutamate in the system. dTDP-4-amino-4,6-dideoxy-D-glucose transaminase (EC 2.6.1.33), encoded by WP_014080535.1.

Genes: WP_014080593.1, WP_014080594.1, WP_014080535.1